Path2Models BMID000000142305: Glutathione metabolism
Organism: [Eubacterium] cylindroides T2-87
1 reaction and 1 gene.
The model assigns no subsystems; reactions are grouped by the KEGG pathway of their KEGG reaction, so a group may be only a fragment of its pathway. Arrows are two-way because the pipeline did not curate directions.

reaction | equation | compartment | EC | gene rule | PMID
MNXR32879_i: L-glutamate:L-cysteine gamma-ligase (ADP-forming) | H(+) + L-gamma-glutamyl-L-cysteinate(1-) + ADP + phosphate ⇌ ATP + L-cysteine zwitterion + L-glutamate | intracellular | 6.3.2.2 | EC1_16940 | -